Cardiolipin Biosynthesis CL(8:0/8:0/a-21:0/25:0) (SMP0346270)

Organism: Mus musculus
Category: Metabolite Pathway / Metabolic

Reactions among these elements:
1. Dihydroxyacetone phosphate + NADH => Glycerol 3-phosphate + NAD; enzyme: Glycerol-3-phosphate dehydrogenase [NAD(+)], cytoplasmic (Gpd1)
2. Octanoyl-CoA + Glycerol 3-phosphate => Coenzyme A + LysoPA(8:0/0:0); enzyme: Glycerol-3-phosphate acyltransferase (Gpam)
3. LysoPA(8:0/0:0) + Octanoyl-CoA => Coenzyme A + PA(8:0/8:0); enzyme: 1-Acyl-sn-glycerol-3-phosphate acyltransferase epsilon

Proteins:
Glycerol-3-phosphate dehydrogenase [NAD(+)], cytoplasmic (Gpd1, P13707); Glycerol-3-phosphate dehydrogenase [NAD(+)], cytoplasmic (Gpd1, Q5DTS5); 1-Acyl-sn-glycerol-3-phosphate acyltransferase epsilon (Agpat5, Q9D1E8); 1-acyl-sn-glycerol-3-phosphate acyltransferase epsilon (Agpat5, Q8CGN6); Phosphatidate cytidylyltransferase 2 (Cds2, Q99L43); Phosphatidate cytidylyltransferase 2 (Cds2, Q6NSU1); CDP-diacylglycerol--glycerol-3-phosphate 3-phosphatidyltransferase, mitochondrial (Pgs1, Q8BHF7); CDP-diacylglycerol--glycerol-3-phosphate 3-phosphatidyltransferase, mitochondrial (Pgs1, Q8R4R7); Phosphatidylglycerophosphatase and protein-tyrosine phosphatase 1 (Ptpmt1, Q66GT5); Phosphatidylglycerophosphatase and protein-tyrosine phosphatase 1 (Ptpmt1, Q9D622); Glycerol-3-phosphate acyltransferase; Cardiolipin synthase

Genes in the diagram:
Gpam, Crls1

Metabolites:
Coenzyme A; Cytidine monophosphate; Cytidine triphosphate; Dihydroxyacetone phosphate; Glycerol 3-phosphate; Hydrogen Ion; LysoPA(8:0/0:0); NAD; NADH; Octanoyl-CoA; PA(8:0/8:0); PG(16:0/16:0); Phosphate; Pyrophosphate; Water

Description:
Cardiolipin (CL) is an important component of the inner mitochondrial membrane where it constitutes about 20% of the total lipid composition. It is essential for the optimal function of numerous enzymes that are involved in mitochondrial energy metabolism (Wikipedia). Cardiolipin biosynthesis occurs mainly in the mitochondria, but there also exists an alternative synthesis route for CDP-diacylglycerol that takes place in the endoplasmic reticulum. This second route may supplement this pathway. All membrane-localized enzymes are coloured dark green in the image. First, dihydroxyacetone phosphate (or glycerone phosphate) from glycolysis is used by the cytosolic enzyme glycerol-3-phosphate dehydrogenase [NAD(+)] to synthesize sn-glycerol 3-phosphate. Second, the mitochondrial outer membrane enzyme glycerol-3-phosphate acyltransferase esterifies an acyl-group to the sn-1 position of sn-glycerol 3-phosphate to form 1-acyl-sn-glycerol 3-phosphate (lysophosphatidic acid or LPA). Third, the enzyme 1-acyl-sn-glycerol-3-phosphate acyltransferase converts LPA into phosphatidic acid (PA or 1,2-diacyl-sn-glycerol 3-phosphate) by esterifying an acyl-group to the sn-2 position of the glycerol backbone. PA is then transferred to the inner mitochondrial membrane to continue cardiolipin synthesis. Fourth, magnesium-dependent phosphatidate cytidylyltransferase catalyzes the conversion of PA into CDP-diacylglycerol. Fifth, CDP-diacylglycerol--glycerol-3-phosphate 3-phosphatidyltransferase synthesizes phosphatidylglycerophosphate (PGP). Sixth, phosphatidylglycerophosphatase and protein-tyrosine phosphatase dephosphorylates PGP to form phosphatidylglycerol (PG). Last, cardiolipin synthase catalyzes the synthesis of cardiolipin by transferring a phosphatidyl group from a second CDP-diacylglycerol to PG. It requires a divalent metal cation cofactor.

References:
PMID 3027100, PMID 3755721, PMID 3015943, PMID 1721057, PMID 16682971, PMID 16141072